Xylan Metabolism in an organism or community that the file does not name
Subsystem of SRR9222152.asm1 (Gibbons-Lab/2021_microbiome_course_data), a genome-scale metabolic model of an organism or community that the file does not name. It holds 4 reactions and 2 genes.
The model file names no subsystems; reactions are grouped by the subsystem or pathway that their identifiers have in BiGG, VMH, KEGG or MetaCyc, so a group may be only a fragment of its pathway.

reaction | equation | compartment | EC | gene rule | PMID
GLCURS1: Alpha-glucuronidase, de-branching xylan | H2O + Xylan (4 backbone units, 1 glcur side chain) ⇌ D-Glucuronate + Xylotetraose | cytosol | - | - | -
XYLOS1: Exo-xylosidase | 3 H2O + Xylotetraose ⇌ 4 D-Xylose | cytosol | - | k141_1195_17 or k141_165_23 | -
XYLOS2: Exo-xylosidase | 2 H2O + Xylotriose ⇌ 3 D-Xylose | cytosol | - | k141_1195_17 or k141_165_23 | -
XYLOS3: Exo-xylosidase | H2O + Xylobiose ⇌ 2 D-Xylose | cytosol | - | k141_1195_17 or k141_165_23 | -

Genes: k141_1195_17, k141_165_23